Vitamins and Cofactor Biosynthesis in an organism or community that the file does not name
Subsystem of model (cdalldorf/coralme), a genome-scale metabolic model of an organism or community that the file does not name. It holds 3 reactions and 4 genes.
The model file names no subsystems; reactions are grouped by the subsystem or pathway that their identifiers have in BiGG, VMH, KEGG or MetaCyc, so a group may be only a fragment of its pathway.

- D-4'-Phosphopantothenate + CTP + L-Cysteine -> N-((R)-4-Phosphopantothenoyl)-L-cysteine + CDP + H+ + Phosphate in the cytosol. Phosphopantothenate-cysteine ligase (EC 6.3.2.5, 4.1.1.36), encoded by G_PA14_70240 [JHW37_28455].
- 2 Cob(II)yrinate a,c diamide + Nicotinamide adenine dinucleotide - reduced -> 2 Cob(I)yrinate a,c diamide + H+ + Nicotinamide adenine dinucleotide in the cytosol. Cob(II)yrinic acid a,c-diamide reductase (EC 1.13.11.79), encoded by G_PA14_47750 [JHW37_19270].
- Adenosylcobyric acid + 1-Aminopropan-2-ol + ATP -> Adenosyl cobinamide + ADP + H+ + Phosphate in the cytosol. Adenosylcobinamide-phosphate synthase (EC 6.3.1.10), encoded by G_PA14_47720 [JHW37_19260] and G_PA14_47730 [JHW37_19265].